One subsystem of Dermacoccus_nishinomiyaensis (opencobra/cobratoolbox), a genome-scale metabolic model of Dermacoccus nishinomiyaensis: 11 reactions and 12 genes.

reaction | equation | compartment | EC | gene rule | PMID
5-Hydroxy-L-Tryptophan Decarboxy-Lyase | 5-hydroxy-L-tryptophan + proton → carbon dioxide + serotonin(1+) | cytosol | 4.1.1.28 | g.244937.CDS.660 | -
5-Hydroxykynurenamine Decarboxy-Lyase | 5-hydroxykynurenine + proton → 5-Hydroxykynurenamine + carbon dioxide | cytosol | 4.1.1.28 | g.244937.CDS.660 | -
Acetyl Coenzyme A C-Acetyltransferase | 2 Acetyl-CoA ⇌ Acetoacetyl-CoA + Coenzyme A | cytosol | 2.3.1.9 | (g.244937.CDS.2223 or g.244937.CDS.1277 or g.244937.CDS.74 or g.244937.CDS.1283) or (g.244937.CDS.2223 or g.244937.CDS.1277 or g.244937.CDS.74) | -
anthranilate synthase | chorismate + L-glutamine → anthranilate + L-glutamate(1-) + proton + pyruvate | cytosol | 4.1.3.27 | g.244937.CDS.1571 and g.244937.CDS.236 | -
anthranilate phosphoribosyltransferase | anthranilate + 5-Phospho-alpha-D-ribose 1-diphosphate → Diphosphate + N-(5-Phospho-D-ribosyl)anthranilate | cytosol | 2.4.2.18 | g.244937.CDS.1856 | -
anthranilate synthase 2 | chorismate + Ammonium → anthranilate + Water + proton + pyruvate | cytosol | 4.1.3.27 | g.244937.CDS.1571 and g.244937.CDS.236 | -
indole-3-glycerol-phosphate synthase | 1-(2-Carboxyphenylamino)-1-deoxy-D-ribulose 5-phosphate + proton → C-(3-Indolyl)-glycerol 3-phosphate + carbon dioxide + Water | cytosol | 4.1.1.48 | g.244937.CDS.1062 | -
tryptophan synthase (indoleglycerol phosphate) | C-(3-Indolyl)-glycerol 3-phosphate + L-serine → Glyceraldehyde 3-phosphate + Water + L-tryptophan | cytosol | 4.2.1.20 | (g.244937.CDS.1086 and g.244937.CDS.1754) or g.244937.CDS.2009 | -
L-Tryptophan Decarboxy-Lyase | proton + L-tryptophan → carbon dioxide + tryptaminium | cytosol | 4.1.1.28 | g.244937.CDS.660 | -
tryptophan synthase (indoleglycerol phosphate) | C-(3-Indolyl)-glycerol 3-phosphate → Glyceraldehyde 3-phosphate + Indole | cytosol | 4.1.2.8, 4.2.1.20 | (g.244937.CDS.1086 and g.244937.CDS.1754) or g.244937.CDS.2009 | -
tryptophan synthase (indole) | Indole + L-serine → Water + L-tryptophan | cytosol | 4.2.1.122, 4.2.1.20 | (g.244937.CDS.1086 and g.244937.CDS.1754) or g.244937.CDS.2009 | -

Genes: g.244937.CDS.660, g.244937.CDS.2223, g.244937.CDS.1277, g.244937.CDS.74, g.244937.CDS.1283, g.244937.CDS.1856, g.244937.CDS.1571, g.244937.CDS.236, g.244937.CDS.1062, g.244937.CDS.1086, g.244937.CDS.1754, g.244937.CDS.2009

Subsystem: Tryptophan metabolism